Biotin metabolism in Bacteroides caccae
Subsystem of 47678.1147 (emmamglass/PATHGENN), a genome-scale metabolic model of Bacteroides caccae. It holds 7 reactions and 9 genes.
The model file names no subsystems; reactions are grouped by the subsystem or pathway that their identifiers have in BiGG, VMH, KEGG or MetaCyc, so a group may be only a fragment of its pathway.
The model names genes by KEGG entries, such as bcac:CGC64_13580. These are probably homologs, not this organism's own genes.

1. 6-Carboxyhexanoyl-Coa:L-Alanine C-Carboxyhexanoyltransferase (Decarboxylating) (rxn02297_c), EC 2.3.1.47
   L-Alanine + Pimeloyl-CoA + H+ <-> 8-Amino-7-oxononanoate + CoA + CO2  (cytosol)
   Genes: bcac:CGC64_13580 or bcac:CGC64_15525

2. 7,8-diaminonanoate transaminase (rxn27779_c), EC 2.6.1.62
   S-Adenosyl-L-methionine + 8-Amino-7-oxononanoate <-> S-Adenosyl-4-methylthio-2-oxobutanoate + 7-8-Diaminononanoate  (cytosol)
   Genes: bcac:CGC64_15520

3. 7,8-Diaminononanoate:carbon-dioxide cyclo-ligase (rxn27785_c), EC 6.3.3.3
   7-8-Diaminononanoate + ATP + CO2 -> Dethiobiotin + ADP + Phosphate + 3 H+  (cytosol)
   Genes: bcac:CGC64_15540 or sgl:SG1466

4. S-Adenosyl-L-Methionine:Malonyl-Coa O-Methyltransferase (rxn16385_c), EC 2.1.1.197
   S-Adenosyl-L-methionine + Malonyl-CoA <-> Malonyl-CoA methyl ester + S-Adenosyl-homocysteine  (cytosol)
   Genes: bcac:CGC64_15535 or paq:PAGR_g2943

5. Pimelyl-[Acyl-Carrier Protein] Methyl Ester Hydrolase (rxn16573_c), EC 3.1.1.85
   O-[S-(6-methoxycarbonylhexanoyl)pantetheine-4'-phosphoryl]-L-serine(1-) residue + H2O <-> 7-Hydroxy-7-oxoheptanoyl-[acyl-carrier protein] + Methanol  (cytosol)
   Genes: bcac:CGC64_15530

6. Biotin:CoA ligase (AMP-forming) (rxn00792_c), EC 6.2.1.11, 6.3.4.10, 6.3.4.11
   BIOT + ATP -> Biotinyl-5-AMP + PPi  (cytosol)
   Genes: bcac:CGC64_00330

7. Biotinyl-5'-AMP:apo-[carboxylase] ligase (AMP-forming) (rxn06864_c), EC 6.3.4.10, 6.3.4.11, 6.3.4.15
   Apo-[carboxylase] + Biotinyl-5-AMP <-> AMP + 2 H+ + Holo-[carboxylase]  (cytosol)
   Genes: bcac:CGC64_00330